P2_A11 (Mvgnu/glyclact): Membrane Lipid Metabolism
Organism: an organism or community that the file does not name
56 reactions and 10 genes.
The model file names no subsystems; reactions are grouped by the subsystem or pathway that their identifiers have in BiGG, VMH, KEGG or MetaCyc, so a group may be only a fragment of its pathway.

1. Acyl-CoA dehydrogenase (octadecanoyl-CoA)
   Flavin adenine dinucleotide oxidized + Stearoyl-CoA (n-C18:0CoA) ⇌ Flavin adenine dinucleotide reduced + Trans-Octadec-2-enoyl-CoA  (cytosol)
   Genes: BBACCPMK_01556
   Rhea 40843, 40844; MetaNetX MNXR95317

2. 3-cis-2-trans-enoyl-CoA isomerase, EC 5.3.3.8
   Octadecenoyl-CoA (n-C18:1CoA) ⇌ Trans-Octadec-2-enoyl-CoA  (cytosol)
   Genes: BBACCPMK_01659
   MetaNetX MNXR96942

3. 3-hydroxyacyl-CoA dehydratase (3-hydroxyoctadecanoyl-CoA), EC 4.2.1.134, 4.2.1.17
   (S)-3-Hydroxyoctadecanoyl-CoA ⇌ H2O + Trans-Octadec-2-enoyl-CoA  (cytosol)
   Genes: BBACCPMK_01659
   MetaNetX MNXR97893

4. 3-cis-2-trans-enoyl-CoA isomerase, EC 5.3.3.8
   Tetradecenoyl-CoA (n-C14:1CoA) ⇌ Trans-Tetradec-2-enoyl-CoA  (cytosol)
   Genes: BBACCPMK_01659
   MetaNetX MNXR96940

5. Acyl-CoA dehydrogenase (tetradecanoyl-CoA), EC 1.3.3.6, 1.3.8.7, 1.3.8.8, 1.3.8.9, 1.3.99.-, 1.3.99.3
   Flavin adenine dinucleotide oxidized + Tetradecanoyl-CoA (n-C14:0CoA) ⇌ Flavin adenine dinucleotide reduced + Trans-Tetradec-2-enoyl-CoA  (cytosol)
   Genes: BBACCPMK_01556
   Rhea 28358, 28359; KEGG R03990; MetaNetX MNXR95300

6. 3-hydroxyacyl-CoA dehydratase (3-hydroxytetradecanoyl-CoA), EC 4.2.1.17, 4.2.1.74
   (S)-3-Hydroxytetradecanoyl-CoA ⇌ H2O + Trans-Tetradec-2-enoyl-CoA  (cytosol)
   Genes: BBACCPMK_01659
   Rhea 31171, 31172; KEGG R04740; MetaNetX MNXR97891

7. 3-cis-2-trans-enoyl-CoA isomerase, EC 5.3.3.8
   Hexadecenoyl-CoA (n-C16:1CoA) ⇌ Trans-Hexadec-2-enoyl-CoA  (cytosol)
   Genes: BBACCPMK_01659
   MetaNetX MNXR96941

8. Acyl-CoA dehydrogenase (hexadecanoyl-CoA), EC 1.3.3.6, 1.3.8.7, 1.3.8.8, 1.3.8.9, 1.3.99.-, 1.3.99.3
   Flavin adenine dinucleotide oxidized + Palmitoyl-CoA (n-C16:0CoA) ⇌ Flavin adenine dinucleotide reduced + Trans-Hexadec-2-enoyl-CoA  (cytosol)
   Genes: BBACCPMK_01556
   Rhea 30747, 30748; KEGG R01279; MetaNetX MNXR95301

9. 3-hydroxyacyl-CoA dehydratase (3-hydroxyhexadecanoyl-CoA), EC 4.2.1.17, 4.2.1.74
   (S)-3-Hydroxyhexadecanoyl-CoA ⇌ H2O + Trans-Hexadec-2-enoyl-CoA  (cytosol)
   Genes: BBACCPMK_01659
   Rhea 31163, 31164; KEGG R04738; MetaNetX MNXR97892

10. 3-ketoacyl-CoA thiolase
   3-Oxododecanoyl-CoA + Coenzyme A → Acetyl-CoA + Decanoyl-CoA (n-C10:0CoA)  (cytosol)
   Genes: BBACCPMK_01660

11. Acetyl-CoA C-acetyltransferase, EC 2.3.1.9
   2 Acetyl-CoA ⇌ Acetoacetyl-CoA + Coenzyme A  (cytosol)
   Genes: BBACCPMK_01660
   Rhea 21036, 21037; KEGG R00238; MetaNetX MNXR95194

12. 3-hydroxyacyl-CoA dehydrogenase (acetoacetyl-CoA), EC 1.1.1.35
   Acetoacetyl-CoA + H+ + Nicotinamide adenine dinucleotide - reduced ⇌ (S)-3-Hydroxybutanoyl-CoA + Nicotinamide adenine dinucleotide  (cytosol)
   Genes: BBACCPMK_01659
   Rhea 30799, 30800; KEGG R01975; MetaNetX MNXR100541

13. 3-hydroxyacyl-CoA dehydratase (3-hydroxybutanoyl-CoA), EC 4.2.1.150, 4.2.1.17, 4.2.1.55
   (S)-3-Hydroxybutanoyl-CoA ⇌ Crotonoyl-CoA + H2O  (cytosol)
   Genes: BBACCPMK_01659
   Rhea 26558, 26559; KEGG R03026; MetaNetX MNXR97883

14. 3-hydroxyacyl-CoA dehydrogenase (acetoacetyl-CoA), EC 1.1.1.35
   (S)-3-Hydroxybutanoyl-CoA + Nicotinamide adenine dinucleotide → Acetoacetyl-CoA + H+ + Nicotinamide adenine dinucleotide - reduced  (cytosol)
   Genes: BBACCPMK_01659
   Rhea 30799, 30800; KEGG R01975; MetaNetX MNXR100541

15. 3-ketoacyl-CoA thiolase, EC 2.3.1.9
   Acetoacetyl-CoA + Coenzyme A → 2 Acetyl-CoA  (cytosol)
   Genes: BBACCPMK_01660
   Rhea 21036, 21037; KEGG R00238; MetaNetX MNXR95194

16. Acetyl-CoA C-acyltransferase (butanoyl-CoA) (r), EC 2.3.1.16, 2.3.1.9
   Acetyl-CoA + Butanoyl-CoA ⇌ 3-Oxohexanoyl-CoA + Coenzyme A  (cytosol)
   Genes: BBACCPMK_01660
   Rhea 31111, 31112; KEGG R01177; MetaNetX MNXR95196

17. 3-ketoacyl-CoA thiolase
   3-Oxohexanoyl-CoA + Coenzyme A → Acetyl-CoA + Butanoyl-CoA  (cytosol)
   Genes: BBACCPMK_01660

18. Acetyl-CoA C-acyltransferase (hexanoyl-CoA) (r), EC 2.3.1.9
   Acetyl-CoA + Hexanoyl-CoA (n-C6:0CoA) ⇌ 3-Oxooctanoyl-CoA + Coenzyme A  (cytosol)
   Genes: BBACCPMK_01660
   MetaNetX MNXR95197

19. 3-ketoacyl-CoA thiolase
   3-Oxooctanoyl-CoA + Coenzyme A → Acetyl-CoA + Hexanoyl-CoA (n-C6:0CoA)  (cytosol)
   Genes: BBACCPMK_01660

20. Acetyl-CoA C-acyltransferase (octanoyl-CoA) (r), EC 2.3.1.16, 2.3.1.9
   Acetyl-CoA + Octanoyl-CoA (n-C8:0CoA) ⇌ 3-Oxodecanoyl-CoA + Coenzyme A  (cytosol)
   Genes: BBACCPMK_01660
   Rhea 31087, 31088; KEGG R03778; MetaNetX MNXR95198

21. 3-ketoacyl-CoA thiolase
   3-Oxodecanoyl-CoA + Coenzyme A → Acetyl-CoA + Octanoyl-CoA (n-C8:0CoA)  (cytosol)
   Genes: BBACCPMK_01660

22. Acetyl-CoA C-acyltransferase (decanoyl-CoA) (r), EC 2.3.1.9
   Acetyl-CoA + Decanoyl-CoA (n-C10:0CoA) ⇌ 3-Oxododecanoyl-CoA + Coenzyme A  (cytosol)
   Genes: BBACCPMK_01660
   MetaNetX MNXR95199

23. 3-hydroxyacyl-CoA dehydrogenase (3-oxododecanoyl-CoA), EC 1.1.1.211, 1.1.1.35
   3-Oxododecanoyl-CoA + H+ + Nicotinamide adenine dinucleotide - reduced ⇌ (S)-3-Hydroxydodecanoyl-CoA + Nicotinamide adenine dinucleotide  (cytosol)
   Genes: BBACCPMK_01659
   Rhea 31179, 31180; KEGG R04741; MetaNetX MNXR100546

24. 3-hydroxyacyl-CoA dehydratase (3-hydroxydodecanoyl-CoA), EC 4.2.1.17, 4.2.1.74
   (S)-3-Hydroxydodecanoyl-CoA ⇌ Trans-Dodec-2-enoyl-CoA + H2O  (cytosol)
   Genes: BBACCPMK_01659
   Rhea 31075, 31076; KEGG R04170; MetaNetX MNXR97890

25. Acyl-CoA dehydrogenase (dodecanoyl-CoA), EC 1.3.3.6, 1.3.8.7, 1.3.8.8, 1.3.99.-, 1.3.99.3
   Dodecanoyl-CoA (n-C12:0CoA) + Flavin adenine dinucleotide oxidized ⇌ Trans-Dodec-2-enoyl-CoA + Flavin adenine dinucleotide reduced  (cytosol)
   Genes: BBACCPMK_01556
   Rhea 31039, 31040; KEGG R03857; MetaNetX MNXR95299

26. 3-hydroxyacyl-CoA dehydrogenase (3-oxododecanoyl-CoA), EC 1.1.1.211, 1.1.1.35
   (S)-3-Hydroxydodecanoyl-CoA + Nicotinamide adenine dinucleotide → 3-Oxododecanoyl-CoA + H+ + Nicotinamide adenine dinucleotide - reduced  (cytosol)
   Genes: BBACCPMK_01659
   Rhea 31179, 31180; KEGG R04741; MetaNetX MNXR100546

27. Acetyl-CoA C-acyltransferase (dodecanoyl-CoA) (r), EC 2.3.1.16, 2.3.1.9
   Acetyl-CoA + Dodecanoyl-CoA (n-C12:0CoA) ⇌ 3-Oxotetradecanoyl-CoA + Coenzyme A  (cytosol)
   Genes: BBACCPMK_01660
   Rhea 31091, 31092; KEGG R03858; MetaNetX MNXR95201

28. 3-ketoacyl-CoA thiolase
   3-Oxotetradecanoyl-CoA + Coenzyme A → Acetyl-CoA + Dodecanoyl-CoA (n-C12:0CoA)  (cytosol)
   Genes: BBACCPMK_01660

29. Acetyl-CoA C-acyltransferase (tetradecanoyl-CoA) (r), EC 2.3.1.155, 2.3.1.16, 2.3.1.9
   Acetyl-CoA + Tetradecanoyl-CoA (n-C14:0CoA) ⇌ 3-Oxohexadecanoyl-CoA + Coenzyme A  (cytosol)
   Genes: BBACCPMK_01660
   Rhea 18161, 18162; KEGG R03991; MetaNetX MNXR95203

30. 3-ketoacyl-CoA thiolase
   3-Oxohexadecanoyl-CoA + Coenzyme A → Acetyl-CoA + Tetradecanoyl-CoA (n-C14:0CoA)  (cytosol)
   Genes: BBACCPMK_01660

31. Acetyl-CoA acyltransferase (hexadecanoyl-CoA), (r)
   3-Oxooctadecanoyl-CoA + Coenzyme A ⇌ Acetyl-CoA + Palmitoyl-CoA (n-C16:0CoA)  (cytosol)
   Genes: BBACCPMK_01660
   Rhea 35279, 35280; MetaNetX MNXR95204

32. Acetyl-CoA carboxylase, EC 6.4.1.2
   Acetyl-CoA + ATP + Bicarbonate → ADP + H+ + Malonyl CoA + Phosphate  (cytosol)
   Genes: (BBACCPMK_00306 and BBACCPMK_02674) or (BBACCPMK_00306 and BBACCPMK_02674 and BBACCPMK_02675)
   Rhea 11308, 11309; KEGG R00742; MetaNetX MNXR95219

33. Malonyl-CoA-ACP transacylase, EC 2.3.1.-, 2.3.1.0, 2.3.1.39, 2.3.1.85, 2.3.1.86
   Acyl carrier protein + Malonyl CoA ⇌ Coenzyme A + Malonyl-[acyl-carrier protein]  (cytosol)
   Genes: BBACCPMK_03419 or (BBACCPMK_02254 and BBACCPMK_02256)
   KEGG R01626; MetaNetX MNXR101421

34. Acetyl-CoA:oxalate CoA-transferase
   Acetyl-CoA + Oxalate ⇌ Acetate + Oxalyl-CoA  (cytosol)
   Genes: BBACCPMK_02693

35. Acetyl-CoA C-acyltransferase (3-oxovaleryl-CoA)
   Acetyl-CoA + Propanoyl-CoA ⇌ 3-Ocopentanoyl-CoA + Coenzyme A  (cytosol)
   MetaNetX MNXR105195

36. 3-hydroxyacyl-CoA dehydrogenase (3-hydroxyacyl-CoA dehydrogenase (3-oxovaleryl-CoA))
   3-Ocopentanoyl-CoA + H+ + Nicotinamide adenine dinucleotide - reduced ⇌ 3-Hydroxypentoyl-CoA + Nicotinamide adenine dinucleotide  (cytosol)
   MetaNetX MNXR100745

37. 3-hydroxyacyl-CoA dehydratase (3-hydroxypentanoyl-CoA)
   3-Hydroxypentoyl-CoA ⇌ H2O + Pent-2-enoyl-CoA  (cytosol)
   MetaNetX MNXR105198

38. 3-hydroxyacyl-CoA dehydrogenase (3-oxohexadecanoyl-CoA), EC 1.1.1.211, 1.1.1.35
   3-Oxohexadecanoyl-CoA + H+ + Nicotinamide adenine dinucleotide - reduced ⇌ (S)-3-Hydroxyhexadecanoyl-CoA + Nicotinamide adenine dinucleotide  (cytosol)
   Genes: BBACCPMK_01659
   Rhea 31159, 31160; KEGG R04737; MetaNetX MNXR100548

39. 3-hydroxyacyl-CoA dehydrogenase (3-oxohexadecanoyl-CoA), EC 1.1.1.211, 1.1.1.35
   (S)-3-Hydroxyhexadecanoyl-CoA + Nicotinamide adenine dinucleotide → 3-Oxohexadecanoyl-CoA + H+ + Nicotinamide adenine dinucleotide - reduced  (cytosol)
   Genes: BBACCPMK_01659
   Rhea 31159, 31160; KEGG R04737; MetaNetX MNXR100548

40. 3-hydroxyacyl-CoA dehydrogenase (3-oxotetradecanoyl-CoA), EC 1.1.1.211, 1.1.1.35
   3-Oxotetradecanoyl-CoA + H+ + Nicotinamide adenine dinucleotide - reduced ⇌ (S)-3-Hydroxytetradecanoyl-CoA + Nicotinamide adenine dinucleotide  (cytosol)
   Genes: BBACCPMK_01659
   Rhea 31167, 31168; KEGG R04739; MetaNetX MNXR100547

41. 3-hydroxyacyl-CoA dehydrogenase (3-oxotetradecanoyl-CoA), EC 1.1.1.211, 1.1.1.35
   (S)-3-Hydroxytetradecanoyl-CoA + Nicotinamide adenine dinucleotide → 3-Oxotetradecanoyl-CoA + H+ + Nicotinamide adenine dinucleotide - reduced  (cytosol)
   Genes: BBACCPMK_01659
   Rhea 31167, 31168; KEGG R04739; MetaNetX MNXR100547

42. Acyl-CoA dehydrogenase (octanoyl-CoA), EC 1.3.3.6, 1.3.8.7, 1.3.8.8, 1.3.99.-, 1.3.99.3
   Flavin adenine dinucleotide oxidized + Octanoyl-CoA (n-C8:0CoA) ⇌ Flavin adenine dinucleotide reduced + Trans-Oct-2-enoyl-CoA  (cytosol)
   Genes: BBACCPMK_01556
   Rhea 30943, 30944; KEGG R03777; MetaNetX MNXR95304

43. 3-hydroxyacyl-CoA dehydratase (3-hydroxyoctanoyl-CoA), EC 4.2.1.17, 4.2.1.74
   (S)-3-Hydroxyoctanoyl-CoA ⇌ H2O + Trans-Oct-2-enoyl-CoA  (cytosol)
   Genes: BBACCPMK_01659
   Rhea 31199, 31200; KEGG R04746; MetaNetX MNXR97888

44. 3-hydroxyacyl-CoA dehydrogenase (3-oxodecanoyl-CoA), EC 1.1.1.211, 1.1.1.35
   3-Oxodecanoyl-CoA + H+ + Nicotinamide adenine dinucleotide - reduced ⇌ (S)-3-Hydroxydecanoyl-CoA + Nicotinamide adenine dinucleotide  (cytosol)
   Genes: BBACCPMK_01659
   Rhea 31187, 31188; KEGG R04743; MetaNetX MNXR100545

45. 3-hydroxyacyl-CoA dehydratase (3-hydroxydecanoyl-CoA), EC 4.2.1.17, 4.2.1.74
   (S)-3-Hydroxydecanoyl-CoA ⇌ Trans-Dec-2-enoyl-CoA + H2O  (cytosol)
   Genes: BBACCPMK_01659
   Rhea 31191, 31192; KEGG R04744; MetaNetX MNXR97889

46. Acyl-CoA dehydrogenase (decanoyl-CoA), EC 1.3.99.3
   Decanoyl-CoA (n-C10:0CoA) + Flavin adenine dinucleotide oxidized ⇌ Trans-Dec-2-enoyl-CoA + Flavin adenine dinucleotide reduced  (cytosol)
   Genes: BBACCPMK_01556
   MetaNetX MNXR95298

47. 3-hydroxyacyl-CoA dehydrogenase (3-oxodecanoyl-CoA), EC 1.1.1.211, 1.1.1.35
   (S)-3-Hydroxydecanoyl-CoA + Nicotinamide adenine dinucleotide → 3-Oxodecanoyl-CoA + H+ + Nicotinamide adenine dinucleotide - reduced  (cytosol)
   Genes: BBACCPMK_01659
   Rhea 31187, 31188; KEGG R04743; MetaNetX MNXR100545

48. Acyl-CoA dehydrogenase (hexanoyl-CoA), EC 1.3.99.3
   Flavin adenine dinucleotide oxidized + Hexanoyl-CoA (n-C6:0CoA) ⇌ Flavin adenine dinucleotide reduced + Trans-Hex-2-enoyl-CoA  (cytosol)
   Genes: BBACCPMK_01556
   MetaNetX MNXR95303

49. 3-hydroxyacyl-CoA dehydratase (3-hydroxyhexanoyl-CoA), EC 4.2.1.17, 4.2.1.74
   (S)-3-Hydroxyhexanoyl-CoA ⇌ H2O + Trans-Hex-2-enoyl-CoA  (cytosol)
   Genes: BBACCPMK_01659
   Rhea 30547, 30548; KEGG R04749; MetaNetX MNXR97886

50. 3-hydroxyacyl-CoA dehydrogenase (3-oxooctanoyl-CoA), EC 1.1.1.211, 1.1.1.35
   3-Oxooctanoyl-CoA + H+ + Nicotinamide adenine dinucleotide - reduced ⇌ (S)-3-Hydroxyoctanoyl-CoA + Nicotinamide adenine dinucleotide  (cytosol)
   Genes: BBACCPMK_01659
   Rhea 31195, 31196; KEGG R04745; MetaNetX MNXR100544

51. 3-hydroxyacyl-CoA dehydrogenase (3-oxooctanoyl-CoA), EC 1.1.1.211, 1.1.1.35
   (S)-3-Hydroxyoctanoyl-CoA + Nicotinamide adenine dinucleotide → 3-Oxooctanoyl-CoA + H+ + Nicotinamide adenine dinucleotide - reduced  (cytosol)
   Genes: BBACCPMK_01659
   Rhea 31195, 31196; KEGG R04745; MetaNetX MNXR100544

52. Acyl-CoA dehydrogenase (butanoyl-CoA), EC 1.3.3.6, 1.3.8.1, 1.3.8.7, 1.3.99.-, 1.3.99.3
   Butanoyl-CoA + Flavin adenine dinucleotide oxidized → Crotonoyl-CoA + Flavin adenine dinucleotide reduced  (cytosol)
   Genes: BBACCPMK_01556
   Rhea 24004, 24005; KEGG R01175; MetaNetX MNXR95302

53. 3-hydroxyacyl-CoA dehydrogenase (3-oxohexanoyl-CoA), EC 1.1.1.211, 1.1.1.35
   3-Oxohexanoyl-CoA + H+ + Nicotinamide adenine dinucleotide - reduced ⇌ (S)-3-Hydroxyhexanoyl-CoA + Nicotinamide adenine dinucleotide  (cytosol)
   Genes: BBACCPMK_01659
   Rhea 31143, 31144; KEGG R04748; MetaNetX MNXR100543

54. 3-hydroxyacyl-CoA dehydrogenase (3-oxohexanoyl-CoA), EC 1.1.1.211, 1.1.1.35
   (S)-3-Hydroxyhexanoyl-CoA + Nicotinamide adenine dinucleotide → 3-Oxohexanoyl-CoA + H+ + Nicotinamide adenine dinucleotide - reduced  (cytosol)
   Genes: BBACCPMK_01659
   Rhea 31143, 31144; KEGG R04748; MetaNetX MNXR100543

55. 3-hydroxyacyl-CoA dehydrogenase (3-oxooctadecanoyl-CoA), peroxisomal, EC 1.1.1.35
   3-Oxooctadecanoyl-CoA + H+ + Nicotinamide adenine dinucleotide - reduced ⇌ (S)-3-Hydroxyoctadecanoyl-CoA + Nicotinamide adenine dinucleotide  (cytosol)
   Genes: BBACCPMK_01659
   MetaNetX MNXR100549

56. 3-hydroxyacyl-CoA dehydrogenase (3-oxooctadecanoyl-CoA), EC 1.1.1.35
   (S)-3-Hydroxyoctadecanoyl-CoA + Nicotinamide adenine dinucleotide → 3-Oxooctadecanoyl-CoA + H+ + Nicotinamide adenine dinucleotide - reduced  (cytosol)
   Genes: BBACCPMK_01659
   MetaNetX MNXR100549